One subsystem of Path2Models BMID000000142343, a genome-scale metabolic model of Streptococcus pneumoniae SPN034183: 5 reactions and 5 genes.
The model assigns no subsystems; reactions are grouped by the KEGG pathway of their KEGG reaction, so a group may be only a fragment of its pathway. Arrows are two-way because the pipeline did not curate directions.

1. R07764, EC 4.2.1.134
   H2O + (2E)-Octadecenoyl-[acp] <=> 3-Hydroxyoctadecanoyl-[acp]  (intracellular)
   Genes: SPN034183_04160

2. R07763, EC 1.1.1.100
   H(+) + 3-Oxostearoyl-[acp] + NADPH <=> 3-Hydroxyoctadecanoyl-[acp] + NADP(+)  (intracellular)
   Genes: SPN034183_04130 or SPN034183_07190

3. R07759, EC 1.1.1.-, 1.1.1.211, 1.1.1.330
   H(+) + 3-oxooctadecanoyl-CoA(4-) + NADPH <=> 3-hydroxyoctadecanoyl-CoA(4-) + NADP(+)  (intracellular)
   Genes: SPN034183_04130 or SPN034183_07190

4. R07762, EC 2.3.1.179, 2.3.1.199, 2.3.1.41
   CO(2) + 3-Oxostearoyl-[acp] + holo-[acyl-carrier protein] <=> carboxyacetyl-[acyl-carrier protein] + palmitoyl-[acyl-carrier protein]  (intracellular)
   Genes: SPN034183_04140

5. R07765, EC 1.3.1.93
   H(+) + NADH(2-) + (2E)-Octadecenoyl-[acp] <=> Octadecanoyl-[acyl-carrier protein] + NAD(+)  (intracellular)
   Genes: SPN034183_04110

Genes: SPN034183_04160, SPN034183_04140, SPN034183_04130, SPN034183_07190, SPN034183_04110

Subsystem: Biosynthesis of unsaturated fatty acids